One subsystem of KBase model GCF_001046955.1, a genome-scale metabolic model of Marinovum algicola DG 898: 18 reactions and 27 genes.
The model file names no subsystems; reactions are grouped by the subsystem or pathway that their identifiers have in BiGG, VMH, KEGG or MetaCyc, so a group may be only a fragment of its pathway.

- ATP + D-Ribose <-> ADP + H+ + ribose-5-phosphate in the cytosol. ATP:D-ribose 5-phosphotransferase (EC 2.7.1.15), encoded by MALG_RS18615 and MALG_RS17530. KEGG R01051.
- ribose-5-phosphate <-> D-Ribulose5-phosphate in the cytosol. D-ribose-5-phosphate aldose-ketose-isomerase (EC 5.3.1.6), encoded by MALG_RS10730 or MALG_RS22090. KEGG R01056.
- D-Ribulose5-phosphate <-> D-Xylulose5-phosphate in the cytosol. D-Ribulose-5-phosphate 3-epimerase (EC 5.1.3.1), encoded by MALG_RS01880. KEGG R01529.
- Glyceraldehyde3-phosphate + Sedoheptulose7-phosphate <-> ribose-5-phosphate + D-Xylulose5-phosphate in the cytosol. Sedoheptulose-7-phosphate:D-glyceraldehyde-3-phosphate glycolaldehyde transferase (EC 2.2.1.1), encoded by (MALG_RS09495 and MALG_RS19565) or MALG_RS22470 or MALG_RS22465. KEGG R01641.
- ATP + ribose-5-phosphate <-> AMP + H+ + PRPP in the cytosol. ATP:D-ribose-5-phosphate diphosphotransferase (EC 2.7.6.1), encoded by MALG_RS01630. KEGG R01049.
- Ribose 1-phosphate <-> ribose-5-phosphate in the cytosol. D-Ribose 1,5-phosphomutase (EC 5.4.2.2, 5.4.2.7), encoded by MALG_RS03330. KEGG R01057.
- deoxyribose-1-phosphate <-> deoxyribose-5-phosphate in the cytosol. 2-Deoxy-D-ribose 1-phosphate 1,5-phosphomutase (EC 5.4.2.7), encoded by MALG_RS03330. KEGG R02749.
- deoxyribose-5-phosphate <-> Acetaldehyde + Glyceraldehyde3-phosphate in the cytosol. 2-deoxy-D-ribose-5-phosphate acetaldehyde-lyase (D-glyceraldehyde-3-phosphate-forming) (EC 4.1.2.4), encoded by MALG_RS16930. KEGG R01066.
- 2-Keto-3-deoxy-6-phosphogluconate <-> Pyruvate + Glyceraldehyde3-phosphate in the cytosol. 2-dehydro-3-deoxy-D-gluconate-6-phosphate D-glyceraldehyde-3-phosphate-lyase (EC 4.1.2.-, 4.1.2.14), encoded by MALG_RS09895 and MALG_RS24210. KEGG R05605.
- Glyceraldehyde3-phosphate + Sedoheptulose7-phosphate <-> D-fructose-6-phosphate + D-Erythrose4-phosphate in the cytosol. sedoheptulose-7-phosphate:D-glyceraldehyde-3-phosphate glyceronetransferase (EC 2.2.1.2), encoded by MALG_RS22105 and MALG_RS19570 and MALG_RS21265 and MALG_RS24435. KEGG R08575.
- ADP + H+ + deoxyribose-5-phosphate <-> ATP + Thyminose in the cytosol. Deoxyribokinase (EC 2.7.1.15), encoded by MALG_RS18615 and MALG_RS17530. KEGG R02750.
- NADP + beta-D-Glucose 6-phosphate <-> NADPH + H+ + 6-phospho-D-glucono-1-5-lactone in the cytosol. beta-D-Glucose-6-phosphate:NADP+ 1-oxoreductase (EC 1.1.1.49), encoded by MALG_RS10140. KEGG R02736.
- H2O + 6-phospho-D-glucono-1-5-lactone -> H+ + 6-Phospho-D-gluconate in the cytosol. 6-Phospho-D-glucono-1,5-lactone lactonohydrolase (EC 3.1.1.31), encoded by MALG_RS10135. KEGG R02035.
- 6-Phospho-D-gluconate -> H2O + 2-Keto-3-deoxy-6-phosphogluconate in the cytosol. 6-Phospho-D-gluconate hydro-lyase(2-dehydro-3-deoxy-6-phospho-D-gluconate-forming) (EC 4.2.1.12), encoded by MALG_RS09890. KEGG R02036.
- ATP + 2-keto-3-deoxygluconate <-> ADP + H+ + 2-Keto-3-deoxy-6-phosphogluconate in the cytosol. ATP:2-dehydro-3-deoxy-D-gluconate 6-phosphotransferase (EC 2.7.1.178, 2.7.1.45), encoded by MALG_RS00960. KEGG R01541.
- ATP + GLCN <-> ADP + H+ + 6-Phospho-D-gluconate in the cytosol. ATP:D-Gluconate 6-phosphotransferase (EC 2.7.1.12), encoded by MALG_RS24510. KEGG R01737.
- H2O + Gluconolactone -> H+ + GLCN in the cytosol. D-Glucono-1,5-lactone lactonohydrolase (EC 3.1.1.17), encoded by MALG_RS22075 and MALG_RS06250. KEGG R01519.
- GLCN -> H2O + 2-keto-3-deoxygluconate in the cytosol. D-gluconate hydro-lyase (2-dehydro-3-deoxy-D-gluconate-forming) (EC 4.2.1.140, 4.2.1.39), encoded by MALG_RS22035 and MALG_RS19105. KEGG R01538.

Subsystem: Pentose phosphate pathway